A KEGG organism pathway
Organism: Edwardsiella piscicida C07-087 (Prokaryotes > Bacteria > Enterobacteria > Edwardsiella)
The steps and any description are KEGG's general ones. This genome's genes are matched to them by orthology.

## Genes
- ETAC_14190: 5-formyltetrahydrofolate cyclo-ligase [K01934; EC 6.3.3.2]
- folA (ETAC_02885): dihydrofolate reductase [K00287; EC 1.5.1.3]
- glyA (ETAC_13590): serine hydroxymethyltransferase [K00600; EC 2.1.2.1]
- ETAC_03395: Thymidylate synthase [K00560; EC 2.1.1.45]
- metH (ETAC_00845): B12-dependent methionine synthase [K00548; EC 2.1.1.13]

Name of this pathway: Folate transport and metabolism - Edwardsiella piscicida C07-087
KEGG pathway etc04981
Class: Organismal Systems > Digestive system
